One subsystem of EMBL GEMs Bacillus subtilis subsp subtilis str 168, a genome-scale metabolic model of Bacillus subtilis subsp subtilis str 168: 9 reactions and 11 genes.
The model file names no subsystems; reactions are grouped by the subsystem or pathway that their identifiers have in BiGG, VMH, KEGG or MetaCyc, so a group may be only a fragment of its pathway.

reaction | equation | compartment | EC | gene rule | PMID
Alkaline phosphatase  Dihydroneopterin | 2-Amino-4-hydroxy-6-(erythro-1,2,3-trihydroxypropyl)dihydropteridine triphosphate + 3 H2O -> Dihydroneopterin + 2 H+ + 3 Phosphate | cytosol | 3.1.3.1 | NP_388455.2 or NP_388822.2 | -
Dihydrofolate reductase | 7,8-Dihydrofolate + NADP+ <-> NADPH + Folate | cytosol | - | NP_390064.1 | -
Glycolaldehyde dehydrogenase | Glycolaldehyde + H2O + NAD+ -> Glycolate + 2 H+ + NADH | cytosol | 1.2.1.21 | NP_389813.1 or NP_391762.1 or NP_391865.2 | -
2-amino-4-hydroxy-6-hydroxymethyldihydropteridine diphosphokinase | ATP + 2 Amino 4 hydroxy 6 hydroxymethyl 7 8 dihydropteridine -> AMP + H+ + 2 Amino 4 hydroxy 6 hydroxymethyl 7 8 dihydropteridine diphosphate | cytosol | - | NP_387960.1 | -
Dihydropteroate synthase | 4-Aminobenzoate + 2 Amino 4 hydroxy 6 hydroxymethyl 7 8 dihydropteridine diphosphate -> Dihydropteroate + Diphosphate | cytosol | 2.5.1.15 | NP_387958.1 | -
Methylenetetrahydrofolate dehydrogenase (NADP) | 5,10-Methylenetetrahydrofolate + NADP+ <-> 5,10-Methenyltetrahydrofolate + NADPH | cytosol | 1.5.1.5 | NP_390311.1 | -
Methenyltetrahydrofolate cyclohydrolase | H2O + 5,10-Methenyltetrahydrofolate <-> 10-Formyltetrahydrofolate + H+ | cytosol | 3.5.4.9 | NP_390311.1 | -
Formyltetrahydrofolate deformylase | 10-Formyltetrahydrofolate + H2O -> Formate + H+ + 5,6,7,8-Tetrahydrofolate | cytosol | 3.5.1.10 | NP_389194.2 | -
5 10 methylenetetrahydrofolatereductase  NADPH | 2 H+ + 5,10-Methylenetetrahydrofolate + NADPH -> 5-Methyltetrahydrofolate + NADP+ | cytosol | 1.5.1.20 | NP_388982.1 | -

Genes: NP_388455.2, NP_388822.2, NP_390064.1, NP_387958.1, NP_389194.2, NP_389813.1, NP_391762.1, NP_391865.2, NP_387960.1, NP_390311.1, NP_388982.1

Subsystem: Folate Metabolism